One subsystem of Path2Models BMID000000140633, a genome-scale metabolic model of Buchnera aphidicola str. Ak (Acyrthosiphon kondoi): 2 reactions and 2 genes.
The model assigns no subsystems; reactions are grouped by the KEGG pathway of their KEGG reaction, so a group may be only a fragment of its pathway. Arrows are two-way because the pipeline did not curate directions.

1. ATP:propanoate phosphotransferase, EC 2.7.2.1, 2.7.2.15
   ATP + propionate ⇌ propanoyl phosphate + ADP  (intracellular)
   Genes: BAKON_175
   KEGG R01353

2. propanoyl-CoA:phosphate propanoyltransferase, EC 2.3.1.8, 2.3.1.n10
   CoA + propanoyl phosphate ⇌ propionyl-CoA(4-) + phosphate  (intracellular)
   Genes: BAKON_176
   KEGG R00921

Subsystem: Propanoate metabolism